Geraniol degradation in Streptococcus agalactiae STIR CD 22
Subsystem of AGORA2 Streptococcus agalactiae STIR CD 22, a genome-scale metabolic model of Streptococcus agalactiae STIR CD 22, version 2.01. It holds 3 reactions and 5 genes.

1. geranial:NAD+ oxidoreductase (GRNLOR)
   Water + Nicotinamide adenine dinucleotide + trans-Citral <=> Geranic acid + 2 proton + Nicotinamide adenine dinucleotide - reduced  (cytosol)
   Genes: SAG0126_RS119645 or WP_000542450.1

2. 3-hydroxy-5-methylhex-4-enoyl-CoA:NAD+ oxidoreductase (HMHOR)
   3-Hydroxy-5-methylhex-4-enoyl-CoA + Nicotinamide adenine dinucleotide <=> 5-Methyl-3-oxo-4-hexenoyl-CoA + proton + Nicotinamide adenine dinucleotide - reduced  (cytosol)
   Genes: SAG0126_RS119215

3. 3-hydroxy-3-(4-methylpent-3-en-1-yl)glutaryl-CoA acetate-lyase (HMPGCOAAL)
   3-Hydroxy-3-(4-methylpent-3-en-1-yl)glutaryl-CoA <=> 7-Methyl-3-oxo-6-octenoyl-CoA + Acetate  (cytosol)
   Genes: WP_000654092.1 or SAG0126_RS117640

Genes: SAG0126_RS119645, WP_000542450.1, SAG0126_RS119215, WP_000654092.1, SAG0126_RS117640